A KEGG organism pathway
Organism: Rhodococcus sp. JVH1 (Prokaryotes > Bacteria > Actinomycetota > Rhodococcus)
The steps and any description are KEGG's general ones. This genome's genes are matched to them by orthology.
Only part of this genome's gene assignments is listed here.

[Genes]
  rnc (JVH1_03680): ribonuclease III [K03685; EC 3.1.26.3]
  orn (JVH1_30265): oligoribonuclease [K13288; EC 3.1.-.-]

The pathway described above: Ribosome biogenesis in eukaryotes - Rhodococcus sp. JVH1
KEGG pathway rhoj03008
Class: Genetic Information Processing > Translation
